One subsystem of 1776391.3 (emmamglass/ProbioticsAndWomensHealth), a genome-scale metabolic model of Romboutsia timonensis: 7 reactions and 6 genes.
The model file names no subsystems; reactions are grouped by the subsystem or pathway that their identifiers have in BiGG, VMH, KEGG or MetaCyc, so a group may be only a fragment of its pathway.
The model names genes by KEGG entries, such as csr:Cspa_c10550. These are probably homologs, not this organism's own genes.

1. GLUTATHIONE PEROXIDASE 6, EC 1.11.1.9
   H2O2 + 2 GSH -> 2 H2O + Oxidized glutathione  (cytosol)
   Genes: csr:Cspa_c10550

2. S-adenosylmethioninamine:cadaverine 3-aminopropyltransferase, EC 2.5.1.16
   Cadaverine + S-Adenosylmethioninamine <-> Aminopropylcadaverine + H+ + 5-Methylthioadenosine  (cytosol)
   Genes: roc:HF520_03715

3. (5-Glutamyl)-peptide:amino-acid 5-glutamyltransferase, EC 2.3.2.2
   R-S-Glutathione + H2O <-> R-S-Cysteinylglycine + L-Glutamate  (cytosol)
   Genes: hpaz:K756_11830

4. Glutathione Gamma-Glutamylaminopeptidase, EC 2.3.2.2, 3.4.19.13
   H2O + GSH <-> L-Glutamate + Cys-Gly  (cytosol)
   Genes: hpaz:K756_11830

5. L-cysteinylglycine dipeptidase, EC 3.4.11.1, 3.4.11.2, 3.4.11.23
   Cys-Gly + H2O <-> Glycine + L-Cysteine  (cytosol)
   Genes: roc:HF520_11365 or nco:AAW31_09975 or cyt:cce_0144

6. Cytosol Aminopeptidase, EC 3.4.11.1, 3.4.11.2, 3.4.11.23
   R-S-Cysteinylglycine + H2O <-> R-S-Alanine + Glycine  (cytosol)
   Genes: roc:HF520_11365 or nco:AAW31_09975 or cyt:cce_0144

7. Glutathione:L-Amino-Acid 5-Glutamyltransferase, EC 2.3.2.2
   L-Amino acid + GSH <-> (5-L-Glutamyl)-L-amino acid + Cys-Gly  (cytosol)
   Genes: hpaz:K756_11830

Genes: csr:Cspa_c10550, roc:HF520_11365, nco:AAW31_09975, cyt:cce_0144, roc:HF520_03715, hpaz:K756_11830

Subsystem: Glutathione metabolism